AGORA2 Enterococcus faecalis B1138: Arginine and proline metabolism
Organism: Enterococcus faecalis B1138
14 reactions and 19 genes.

1. 5-deoxyadenosine nuclosidase
   5-Deoxyadenosine + H2O -> 5-deoxyribose + Adenine  (cytosol)

2. Adenosylmethionine Decarboxylase, EC 4.1.1.50
   S-Adenosyl-L-methionine + H+ -> S-Adenosylmethioninamine + CO2  (cytosol)
   Rhea 15984; KEGG R00178; MetaNetX MNXR95455

3. Agmantine deiminase, EC 3.5.3.12
   agmatinium(2+) + H2O -> N-Carbamoylputrescine + Ammonium  (cytosol)
   Genes: SO1_RS05360
   MetaNetX MNXR81576

4. Arginine deiminase, EC 3.5.3.6
   L-arginine + H2O -> L-citrulline + Ammonium  (cytosol)
   Genes: SO1_RS18165
   MetaNetX MNXR81722

5. Carbamate kinase, EC 2.7.2.2
   ATP + CO2 + Ammonium <-> ADP + Carbamoyl phosphate + 2 H+  (cytosol)
   Genes: SO1_RS19385 or SO1_RS05365 or SO1_RS13810 or SO1_RS18175
   MetaNetX MNXR81878

6. L-Erythro-4-Hydroxyglutamate:2-Oxoglutarate Aminotransferase, EC 2.6.1.1
   2-Oxoglutarate + erythro-4-hydroxy-L-glutamate(1-) -> 4-hydroxy-2-oxoglutarate(2-) + L-glutamate  (cytosol)
   Genes: SO1_RS18230 or SO1_RS06075 or SO1_RS13030
   MetaNetX MNXR33771

7. 2-dehydro-3-deoxy-phosphogluconate aldolase, EC 4.1.2.14
   4-hydroxy-2-oxoglutarate(2-) <-> glyoxylate + Pyruvate  (cytosol)
   Genes: (SO1_RS16780 or SO1_RS12770 or SO1_RS19560) and (SO1_RS19560 or SO1_RS12770 or SO1_RS16780)
   MetaNetX MNXR1487

8. glutamate 5-kinase, EC 2.7.2.11
   ATP + L-glutamate -> ADP + L-Glutamate 5-phosphate  (cytosol)
   Genes: 1157379.3.2704.peg
   MetaNetX MNXR32778

9. Glutamate-5-semialdehyde dehydrogenase, reversible, EC 1.2.1.41
   L-Glutamate 5-phosphate + H+ + NADPH <-> L-Glutamate 5-semialdehyde + NADP+ + phosphate  (cytosol)
   Genes: 1157379.3.2703.peg
   MetaNetX MNXR2454

10. ornithine transacetylase, EC 2.3.1.35
   N(2)-acetyl-L-ornithine + L-glutamate <-> N-acetyl-L-glutamate(2-) + Ornithine  (cytosol)
   Genes: 1157379.3.1907_17.peg or 1157379.3.2525_17.peg
   MetaNetX MNXR32051

11. ornithine transaminase, EC 2.6.1.13
   2-Oxoglutarate + Ornithine -> L-Glutamate 5-semialdehyde + L-glutamate  (cytosol)
   MetaNetX MNXR32050

12. methylthioadenosine nucleosidase, EC 3.2.2.16
   5-Methylthioadenosine + H2O -> 5-Methylthio-D-ribose + Adenine  (cytosol)
   Genes: SO1_RS14360 and SO1_RS14360
   MetaNetX MNXR3638

13. L-ProlineNADP+ 5-oxidoreductase, EC 1.5.1.2
   NADP+ + L-proline <-> 1-Pyrroline-5-carboxylate + 2 H+ + NADPH  (cytosol)
   Genes: SO1_RS06415 or SO1_RS13260
   MetaNetX MNXR7299

14. L-ProlineNAD+ 5-Oxidoreductase, EC 1.5.1.2, 1.5.99.8
   NAD+ + L-proline -> 1-Pyrroline-5-carboxylate + 2 H+ + NADH  (cytosol)
   Genes: SO1_RS06415 or SO1_RS13260
   Rhea 14108; KEGG R01248; MetaNetX MNXR102303